map00190 in an organism or community that the file does not name
Subsystem of Methanothermobacter_A_sp_ (MetabioinfomicsLab/Sanguineti_2025_code), a genome-scale metabolic model of an organism or community that the file does not name. It holds 23 reactions and 13 genes.

1. ATP phosphohydrolase (protein-secreting) (rxn00062_c0), EC 3.6.3.14, 7.1.2.2
   H2O + ATP => H+ + ADP + Phosphate  (cytosol)
   Genes: (mca_mca_bin_63425_contig_11079_12117_10873 and (mca_mca_bin_63425_contig_129665_1159_2913 or mca_mca_bin_63425_contig_13779_2302_1274 or mca_mca_bin_63425_contig_162267_1806_775 or mca_mca_bin_63425_contig_34758_251_1981 or mca_mca_bin_63425_contig_58093_456_3149) and mca_mca_bin_63425_contig_70376_1822_95) or mca_mca_bin_63425_contig_119385_955_233 or mca_mca_bin_63425_contig_120762_233_1426 or mca_mca_bin_63425_contig_58574_409_1524

2. quinone reductase (rxn05747_c0), EC 1.6.5.3, 7.1.1.2
   H+ + NADH + Menaquinone 7 => NAD + mql7  (cytosol)
   Genes: mca_mca_bin_63425_contig_56926_465_1508 and mca_mca_bin_63425_contig_96780_4048_1436

3. NADH:ubiquinone oxidoreductase (rxn06108_c0), EC 1.6.5.3, 7.1.1.2
   H+ + NADH + Q => NAD + QH2  (cytosol)
   Genes: mca_mca_bin_63425_contig_56926_465_1508 and mca_mca_bin_63425_contig_96780_4048_1436

4. F(1)-ATPase (rxn08173_c0), EC 3.6.3.14, 7.1.2.2
   ADP [cytosol] + Phosphate [cytosol] + 4 H+ [extracellular space] => 3 H+ [cytosol] + H2O [cytosol] + ATP [cytosol]
   Genes: mca_mca_bin_63425_contig_11079_12117_10873 and mca_mca_bin_63425_contig_70376_1822_95

5. NADH dehydrogenase (ubiquinone-8 & 3 protons) (periplasm) (rxn08972_c0), EC 1.6.5.3, 7.1.1.2
   5 H+ [cytosol] + NADH [cytosol] + Ubiquinone-8 [cytosol] <=> NAD [cytosol] + 4 H+ [extracellular space] + Ubiquinol-8 [cytosol]
   Genes: mca_mca_bin_63425_contig_56926_465_1508 and mca_mca_bin_63425_contig_96780_4048_1436

6. dihydronicotinamide adenine dinucleotide-coenzyme Q reductase (rxn08975_c0), EC 1.6.5.3, 7.1.1.2
   H+ + NADH + Ubiquinone-8 => NAD + Ubiquinol-8  (cytosol)
   Genes: mca_mca_bin_63425_contig_56926_465_1508 and mca_mca_bin_63425_contig_96780_4048_1436

7. Complex I dehydrogenase (rxn09523_c0), EC 1.6.5.3, 7.1.1.2
   H+ + NADH + Ubiquinone-6 => NAD + Ubiquinol-6  (cytosol)
   Genes: mca_mca_bin_63425_contig_56926_465_1508 and mca_mca_bin_63425_contig_96780_4048_1436

8. H+-exporting ATPase (rxn09694_c0), EC 3.6.3.6, 7.1.2.1
   H2O [cytosol] + ATP [cytosol] => ADP [cytosol] + Phosphate [cytosol] + H+ [extracellular space]

9. NADH dehydrogenase (menaquinone-7 & 4 protons) (rxn13727_c0), EC 1.6.5.3, 7.1.1.2
   5 H+ [cytosol] + NADH [cytosol] + Menaquinone 7 [cytosol] => NAD [cytosol] + 4 H+ [extracellular space] + mql7 [cytosol]
   Genes: mca_mca_bin_63425_contig_56926_465_1508 and mca_mca_bin_63425_contig_96780_4048_1436

10. NADH dehydrogenase (methylmenaquinone-7 & 4 protons) (rxn13729_c0), EC 1.6.5.3, 7.1.1.2
   5 H+ [cytosol] + NADH [cytosol] + methylmenaquinone 7 [cytosol] <=> NAD [cytosol] + 4 H+ [extracellular space] + methymenaquinol 7 [cytosol]
   Genes: mca_mca_bin_63425_contig_56926_465_1508 and mca_mca_bin_63425_contig_96780_4048_1436

11. ATP synthase (three protons for one ATP) (rxn13766_c0), EC 3.6.3.14, 7.1.2.2
   2 H+ [cytosol] + H2O [cytosol] + ATP [cytosol] => ADP [cytosol] + Phosphate [cytosol] + 3 H+ [extracellular space]
   Genes: mca_mca_bin_63425_contig_11079_12117_10873 and mca_mca_bin_63425_contig_70376_1822_95

12. fumarate reductase (rxn08527_c0), EC 1.3.5.1
   Fumarate + Menaquinol 8 => Succinate + Menaquinone 8  (cytosol)
   Genes: mca_mca_bin_63425_contig_74482_1459_8

13. fumarate reductase complex (i.e. FRD, involved in anaerobic respiration, repressed in aerobic respiration) (rxn09272_c0), EC 1.3.5.1
   Succinate + Ubiquinone-8 => Fumarate + Ubiquinol-8  (cytosol)
   Genes: mca_mca_bin_63425_contig_74482_1459_8

14. fumarate reductase (rxn08528_c0), EC 1.3.5.1
   Fumarate + 2-Demethylmenaquinol 8 => Succinate + 2-Demethylmenaquinone 8  (cytosol)
   Genes: mca_mca_bin_63425_contig_74482_1459_8

15. Succinic dehydrogenase (rxn09417_c0), EC 1.3.5.1
   Succinate + Ubiquinone-6 => Fumarate + Ubiquinol-6  (cytosol)
   Genes: mca_mca_bin_63425_contig_74482_1459_8

16. succinate dehydrogenase (menaquinol 7:0 proton) (rxn13706_c0), EC 1.3.5.1
   Fumarate [cytosol] + mql7 [extracellular space] <=> Succinate [cytosol] + Menaquinone 7 [extracellular space]
   Genes: mca_mca_bin_63425_contig_74482_1459_8

17. succinate dehydrogenase (methylmenaquinol 7: 0proton) (rxn13707_c0), EC 1.3.5.1
   Fumarate [cytosol] + methymenaquinol 7 [extracellular space] => Succinate [cytosol] + methylmenaquinone 7 [extracellular space]
   Genes: mca_mca_bin_63425_contig_74482_1459_8

18. quinone reductase (rxn08976_c0), EC 1.6.5.3, 7.1.1.2
   H+ + NADH + 2-Demethylmenaquinone 8 => NAD + 2-Demethylmenaquinol 8  (cytosol)
   Genes: mca_mca_bin_63425_contig_56926_465_1508 and mca_mca_bin_63425_contig_96780_4048_1436

19. NADH dehydrogenase (demethylmenaquinone-8 & 3 protons) (periplasm) (rxn08974_c0), EC 1.6.5.3, 7.1.1.2
   NAD [cytosol] + 3 H+ [extracellular space] + 2-Demethylmenaquinol 8 [cytosol] => 4 H+ [cytosol] + NADH [cytosol] + 2-Demethylmenaquinone 8 [cytosol]
   Genes: mca_mca_bin_63425_contig_56926_465_1508 and mca_mca_bin_63425_contig_96780_4048_1436

20. NADH dehydrogenase (demethylmenaquinone-8 & 2.8 protons) (rxn10124_c0), EC 1.6.5.3, 7.1.1.2
   3.8 H+ [cytosol] + NADH [cytosol] + 2-Demethylmenaquinone 8 [cytosol] => NAD [cytosol] + 2.8 H+ [extracellular space] + 2-Demethylmenaquinol 8 [cytosol]
   Genes: mca_mca_bin_63425_contig_56926_465_1508 and mca_mca_bin_63425_contig_96780_4048_1436

21. NADH dehydrogenase (menaquinone-8 & 0 protons) (rxn08971_c0), EC 1.6.5.3, 7.1.1.2
   H+ + NADH + Menaquinone 8 => NAD + Menaquinol 8  (cytosol)
   Genes: mca_mca_bin_63425_contig_56926_465_1508 and mca_mca_bin_63425_contig_96780_4048_1436

22. NADH dehydrogenase (menaquinone-8 & 3 protons) (periplasm) (rxn08973_c0), EC 1.6.5.3, 7.1.1.2
   NAD [cytosol] + 3 H+ [extracellular space] + Menaquinol 8 [cytosol] => 4 H+ [cytosol] + NADH [cytosol] + Menaquinone 8 [cytosol]
   Genes: mca_mca_bin_63425_contig_56926_465_1508 and mca_mca_bin_63425_contig_96780_4048_1436

23. NADH dehydrogenase (menaquinone-8 & 2 protons) (rxn10123_c0), EC 1.6.5.3, 7.1.1.2
   3 H+ [cytosol] + NADH [cytosol] + Menaquinone 8 [cytosol] => NAD [cytosol] + 2 H+ [extracellular space] + Menaquinol 8 [cytosol]
   Genes: mca_mca_bin_63425_contig_56926_465_1508 and mca_mca_bin_63425_contig_96780_4048_1436

Genes: mca_mca_bin_63425_contig_11079_12117_10873, mca_mca_bin_63425_contig_129665_1159_2913, mca_mca_bin_63425_contig_13779_2302_1274, mca_mca_bin_63425_contig_162267_1806_775, mca_mca_bin_63425_contig_34758_251_1981, mca_mca_bin_63425_contig_58093_456_3149, mca_mca_bin_63425_contig_70376_1822_95, mca_mca_bin_63425_contig_119385_955_233, mca_mca_bin_63425_contig_120762_233_1426, mca_mca_bin_63425_contig_58574_409_1524, mca_mca_bin_63425_contig_56926_465_1508, mca_mca_bin_63425_contig_96780_4048_1436, mca_mca_bin_63425_contig_74482_1459_8